Cardiolipin Biosynthesis CL(15:0/a-15:0/16:0/24:0) (SMP0222327)

Organism: Homo sapiens
Category: Metabolite Pathway / Metabolic

Reactions among these elements
1. Dihydroxyacetone phosphate + NADH => Glycerol 3-phosphate + NAD; catalysed by Glycerol-3-phosphate dehydrogenase [NAD(+)], cytoplasmic (GPD1)
2. CDP-DG(15:0/15:0) + Glycerol 3-phosphate => PGP(15:0/15:0) + Cytidine monophosphate; catalysed by CDP-diacylglycerol--glycerol-3-phosphate 3-phosphatidyltransferase, mitochondrial

Proteins
Glycerol-3-phosphate dehydrogenase [NAD(+)], cytoplasmic (GPD1, P21695); 1-Acyl-sn-glycerol-3-phosphate acyltransferase epsilon (AGPAT5, Q9NUQ2); Phosphatidate cytidylyltransferase 2 (CDS2, O95674); CDP-diacylglycerol--glycerol-3-phosphate 3-phosphatidyltransferase, mitochondrial (PGS1, Q32NB8); Phosphatidylglycerophosphatase and protein-tyrosine phosphatase 1 (PTPMT1, Q8WUK0); Cardiolipin synthase (CRLS1, Q9UJA2); Glycerol-3-phosphate acyltransferase

Genes in the diagram
GPAM

Metabolites
CDP-DG(15:0/15:0); Coenzyme A; Cytidine monophosphate; Cytidine triphosphate; Dihydroxyacetone phosphate; Glycerol 3-phosphate; Hydrogen Ion; LysoPA(15:0/0:0); NAD; NADH; Oleoyl-CoA; PA(15:0/15:0); PG(16:0/16:0); PGP(15:0/15:0); Phosphate; Pyrophosphate; Tetradecanoyl-CoA ; Water

Summary
Cardiolipin (CL) is an important component of the inner mitochondrial membrane where it constitutes about 20% of the total lipid composition. It is essential for the optimal function of numerous enzymes that are involved in mitochondrial energy metabolism (Wikipedia). Cardiolipin biosynthesis occurs mainly in the mitochondria, but there also exists an alternative synthesis route for CDP-diacylglycerol that takes place in the endoplasmic reticulum. This second route may supplement this pathway. All membrane-localized enzymes are coloured dark green in the image. First, dihydroxyacetone phosphate (or glycerone phosphate) from glycolysis is used by the cytosolic enzyme glycerol-3-phosphate dehydrogenase [NAD(+)] to synthesize sn-glycerol 3-phosphate. Second, the mitochondrial outer membrane enzyme glycerol-3-phosphate acyltransferase esterifies an acyl-group to the sn-1 position of sn-glycerol 3-phosphate to form 1-acyl-sn-glycerol 3-phosphate (lysophosphatidic acid or LPA). Third, the enzyme 1-acyl-sn-glycerol-3-phosphate acyltransferase converts LPA into phosphatidic acid (PA or 1,2-diacyl-sn-glycerol 3-phosphate) by esterifying an acyl-group to the sn-2 position of the glycerol backbone. PA is then transferred to the inner mitochondrial membrane to continue cardiolipin synthesis. Fourth, magnesium-dependent phosphatidate cytidylyltransferase catalyzes the conversion of PA into CDP-diacylglycerol. Fifth, CDP-diacylglycerol--glycerol-3-phosphate 3-phosphatidyltransferase synthesizes phosphatidylglycerophosphate (PGP). Sixth, phosphatidylglycerophosphatase and protein-tyrosine phosphatase dephosphorylates PGP to form phosphatidylglycerol (PG). Last, cardiolipin synthase catalyzes the synthesis of cardiolipin by transferring a phosphatidyl group from a second CDP-diacylglycerol to PG. It requires a divalent metal cation cofactor.

References
PMID 16678169, PMID 21173190, PMID 22409430, PMID 18238778, PMID 16460752, PMID 24549054, PMID 7772607, PMID 14702039, PMID 17974005